Pathway: Salmonella infection - Salmonella enterica subsp. enterica serovar Bovismorbificans
KEGG pathway senb05132
Organism: Salmonella enterica subsp. enterica serovar Bovismorbificans (Prokaryotes > Bacteria > Enterobacteria > Salmonella)
Derived from the reference map by orthology, which does not show that the pathway is active here.
Class: Human Diseases > Infectious disease: bacterial

Interactions and regulation (reference wiring, genes placed by orthology):
- slrP inhibits trx by ubiquitination.
- BN855_42240 [sseK1] inhibits BN855_13240 [GAPDH].

Genes:
- BN855_10450: inositol phosphate phosphatase SopB [K13085; EC 3.1.3.78]
- BN855_11870: protein SifA [K15347]
- BN855_9120: homologous to secreted protein SopD [K23936]
- BN855_28130: effector protein pipB2 [K15352]
- BN855_14430: secreted effector protein [K15350]
- BN855_14440: secreted effector protein [K15351]
- BN855_16780: secreted effector protein [K15349]
- sspH2 (BN855_23230): leucine-rich repeat protein [K15353]
- sseI (BN855_10050): putative type III secreted protein [K15354]
- SBOV47491 (BN855_p40): hypothetical protein [K15366]
- sipC (BN855_29240): cell invasion protein [K13286]
- BN855_29220: cell invasion protein SipA [K13284]
- BN855_19150: guanine nucleotide exchange factor SopE [K13741]
- BN855_29180: effector protein SptP [K13740]
- fliC (BN855_20430): flagellin [K02406]
- flaG (BN855_28040): flagellin [K02406]
- BN855_4860: chaperone protein HtpG [K04079]
- SBOV47531 (BN855_p70): hypothetical protein [K19557]
- BN855_10420: PipA [K23941]
- gogB (BN855_26740): Gifsy-1 prophage leucine-rich repeat protein [K23942]
- avrA (BN855_29050): putative inner membrane protein [K08598]
- BN855_23680: deubiquitinase [K18015; EC 3.4.22.-]
- SBOV47511 (BN855_p50): hypothetical protein [K13450; EC 4.2.3.-]
- BN855_13240: glyceraldehyde 3-phosphate dehydrogenase A [K00134; EC 1.2.1.12]
- BN855_42240: putative cytoplasmic protein [K23944]
- BN855_22260: hypothetical protein [K23945]
- slrP (BN855_7700): leucine-rich repeat protein [K23946; EC 2.3.2.27]
- trx (BN855_39940): thioredoxin [K03671]
- BN855_29120: pathogenicity 1 island effector protein [K22487]
- ssaG (BN855_14450): putative pathogenicity island protein [K03221]
- eprI (BN855_29130): type III secretion apparatus needle protein [K03221]
- BN855_29250: cell invasion protein SipB [K13285]
